# Nitrogen cycle - Salmonella enterica subsp. arizonae
KEGG pathway ses01310
Organism: Salmonella enterica subsp. arizonae (Prokaryotes > Bacteria > Enterobacteria > Salmonella)
Genes are placed on KEGG's reference pathway by orthology. The organism may not use every step.
Class: Pathway map

Dissimilatory nitrate reduction, nitrate => ammonia (module M00530, complete in this genome)
1. Nitrate => Nitrite. Nitrite + Acceptor + H2O <=> Nitrate + Reduced acceptor (R00798, EC 1.7.99.-). Catalysed by nitrate reductase / nitrite oxidoreductase, alpha subunit: SARI_01190; nitrate reductase / nitrite oxidoreductase, beta subunit: SARI_01191; nitrate reductase gamma subunit: SARI_01193; nitrate reductase (cytochrome): SARI_00631; nitrate reductase (cytochrome), electron transfer subunit: SARI_00634. Alternatively: Nitrate + Hydroquinone <=> Nitrite + Quinone + H2O (R09497, EC 1.7.5.1). Catalysed by nitrate reductase / nitrite oxidoreductase, alpha subunit: SARI_01190; nitrate reductase / nitrite oxidoreductase, beta subunit: SARI_01191; nitrate reductase gamma subunit: SARI_01193. Alternatively: 2 Ferrocytochrome + Nitrate <=> 2 Ferricytochrome + Nitrite + H2O (R03071, EC 1.9.6.1). Catalysed by nitrate reductase (cytochrome): SARI_00631.
2. Nitrite => Ammonia. Ammonia + 3 NAD+ + 2 H2O <=> Nitrite + 3 NADH + 3 H+ (R00787, EC 1.7.1.15). Catalysed by nitrite reductase (NADH) large subunit: SARI_04140; nitrite reductase (NADH) small subunit: SARI_04138. Alternatively: Ammonia + 2 H2O + 6 Ferricytochrome c <=> Nitrite + 6 Ferrocytochrome c + 6 H+ (R05712, EC 1.7.2.2). Catalysed by nitrite reductase (cytochrome c-552): SARI_03399.

Modules complete in this genome
Dissimilatory nitrate reduction, nitrate => ammonia (M00530)
